One subsystem of 2015_06_04_meoh_model (marichards/methanococcus), a genome-scale metabolic model of an organism or community that the file does not name: 3 reactions and 3 genes.
The model file names no subsystems; reactions are grouped by the subsystem or pathway that their identifiers have in BiGG, VMH, KEGG or MetaCyc, so a group may be only a fragment of its pathway.

1. Undecaprenyl-diphospho-N-acetylmuramoyl-(N-acetylglucosamine)-, EC 6.3.1.2
   ATP + NH3 + Undecaprenyl-diphospho-N-acetylmuramoyl-N-acetylglucosamine-L-alanyl-gamma-D-glutamyl-L-lysyl-D-alanyl-D-alanine => H + Phosphate + ADP + Undecaprenyl-diphospho-N-acetylmuramoyl-N-acetylglucosamine-L-alanyl-D-isoglutaminyl-L-lysyl-D-alanyl-D-alanine  (cytosol)
   Genes: mmp1206

2. UDPMurAc(oyl-L-Ala-D-gamma-Glu-L-Lys-D-Ala-D-Ala):undecaprenyl-, EC 2.7.8.13
   Undecaprenylphosphate + UDP-N-acetylmuramoyl-L-alanyl-D-glutamyl-6-carboxy-L-lysyl-D-alanyl-_D-alanine => UMP + Undecaprenyl-diphospho-N-acetylmuramoyl-L-alanyl-D-glutamyl-meso-2-6-diaminopimeloyl-D-alanyl-D-alanine  (cytosol)
   Genes: mmp1423

3. UDP-N-acetylglucosamine-N-acetylmuramyl-(pentapeptide)pyrophosphoryl-undecaprenol N-acetylglucosamine transferase, EC 2.4.1.227
   UDP-N-acetylglucosamine + Undecaprenyl-diphospho-N-acetylmuramoyl-L-alanyl-D-glutamyl-meso-2-6-diaminopimeloyl-D-alanyl-D-alanine => UDP + Undecaprenyl-diphospho-N-acetylmuramoyl-N-acetylglucosamine-L-ala-D-glu-meso-2-6-diaminopimeloyl-D-ala-D-ala  (cytosol)
   Genes: mmp0403

Subsystem: Peptidoglycan biosynthesis